One subsystem of Path2Models BMID000000142280, a genome-scale metabolic model of Chlamydia trachomatis Ia/SotonIa3: 7 reactions and 5 genes.
The model assigns no subsystems; reactions are grouped by the KEGG pathway of their KEGG reaction, so a group may be only a fragment of its pathway. Arrows are two-way because the pipeline did not curate directions.

1. ATP:dephospho-CoA 3'-phosphotransferase, EC 2.7.1.24
   H(+) + CoA + ADP <=> ATP + 3'-dephospho-CoA(2-)  (intracellular)
   Genes: SOTONIA3_00524 or MetaCyc_GJU4_522_MONOMER

2. ATP:pantetheine-4'-phosphate adenylyltransferase, EC 2.7.7.3
   H(+) + ATP + D-pantetheine 4'-phosphate <=> diphosphate(3-) + 3'-dephospho-CoA(2-)  (intracellular)
   Genes: MetaCyc_GJU4_522_MONOMER

3. (R)-4'-Phosphopantothenate:L-cysteine ligase, EC 6.3.2.5
   (R)-4'-phosphopantothenate + L-cysteine zwitterion + CTP(3-) <=> H(+) + diphosphate(3-) + CMP + N-[(R)-4-phosphonatopantothenoyl]-L-cysteinate  (intracellular)

4. N-[(R)-4'-Phosphopantothenoyl]-L-cysteine carboxy-lyase, EC 4.1.1.36
   H(+) + N-[(R)-4-phosphonatopantothenoyl]-L-cysteinate <=> CO(2) + D-pantetheine 4'-phosphate  (intracellular)

5. [Acyl-carrier-protein] 4'-pantetheine-phosphohydrolase, EC 3.1.4.14
   H2O + holo-[acyl-carrier protein] <=> apo-[acyl-carrier protein] + D-pantetheine 4'-phosphate  (intracellular)

6. CoA:apo-[acyl-carrier-protein] pantetheinephosphotransferase, EC 2.7.8.-, 2.7.8.7
   CoA + apo-[acyl-carrier protein] <=> adenosine 3',5'-bisphosphate + holo-[acyl-carrier protein]  (intracellular)
   Genes: SOTONIA3_00102 or MetaCyc_GJU4_104_MONOMER

7. L-Valine:2-oxoglutarate aminotransferase, EC 2.6.1.42, 2.6.1.6
   3-methyl-2-oxobutanoate + L-glutamate <=> L-valine zwitterion + 2-oxoglutarate  (intracellular)
   Genes: SOTONIA3_00829

Genes: SOTONIA3_00524, MetaCyc_GJU4_522_MONOMER, SOTONIA3_00102, MetaCyc_GJU4_104_MONOMER, SOTONIA3_00829

Subsystem: Pantothenate and CoA biosynthesis